P2_B6 (Mvgnu/glyclact): Cholesterol degradation
Organism: an organism or community that the file does not name
29 reactions and 3 genes.
The model file names no subsystems; reactions are grouped by the subsystem or pathway that their identifiers have in BiGG, VMH, KEGG or MetaCyc, so a group may be only a fragment of its pathway.

reaction | equation | compartment | EC | gene rule | PMID
CHOL1: MNXR19104 | Chsterol c + Nicotinamide adenine dinucleotide => Cholest-4-en-3-one + H+ + Nicotinamide adenine dinucleotide - reduced | cytosol | - | PPNIJLAK_00918 | -
CYP1: MNXR19061 | Cholest-4-en-3-one + Nicotinamide adenine dinucleotide - reduced + O2 => H+ + H2O + 26-Hydroxycholest-4-en-3-one + Nicotinamide adenine dinucleotide | cytosol | - | - | -
CYP2 | 26-Hydroxycholest-4-en-3-one + Nicotinamide adenine dinucleotide => H+ + Nicotinamide adenine dinucleotide - reduced + 26-Oxocholest-4-en-3-one | cytosol | - | - | -
CYP3 | H+ + Nicotinamide adenine dinucleotide - reduced + O2 + 26-Oxocholest-4-en-3-one => 26-Carboxycholest-4-en-3-one + H2O + Nicotinamide adenine dinucleotide | cytosol | - | - | -
FADD17: MNXR86378 | ATP + 26-Carboxycholest-4-en-3-one + Coenzyme A + 3 H+ => ADP + CoA-cholest-4-en-3-one C8 side chain + Phosphate | cytosol | - | - | -
FADE281: MNXR87732 | CoA-cholest-4-en-3-one C8 side chain + Flavin adenine dinucleotide oxidized => CoA-24-ene-cholest-4-en-3-one C8 side chain + Flavin adenine dinucleotide reduced | cytosol | - | - | -
ECHA191 | CoA-24-ene-cholest-4-en-3-one C8 side chain + H2O <=> CoA-24-hydroxy-cholest-4-en-3-one C8 side chain | cytosol | - | PPNIJLAK_02561 | -
FADB2 | CoA-24-hydroxy-cholest-4-en-3-one C8 side chain + Nicotinamide adenine dinucleotide => H+ + Nicotinamide adenine dinucleotide - reduced + CoA-24-one-cholest-4-en-3-one C8 side chain | cytosol | - | - | -
FADE51: MNXR76950 | Coenzyme A + CoA-24-one-cholest-4-en-3-one C8 side chain => CoA-cholest-4-en-3-one C5 side chain + Propanoyl-CoA | cytosol | - | - | -
CHOLCOA: MNXR87732 | CoA-cholest-4-en-3-one C5 side chain + Flavin adenine dinucleotide oxidized => CoA-22-ene-cholest-4-en-3-one C5 side chain + Flavin adenine dinucleotide reduced | cytosol | - | - | -
ECHA192 | CoA-22-ene-cholest-4-en-3-one C5 side chain + H2O <=> CoA-22-hydroxy-cholest-4-en-3-one C5 side chain | cytosol | - | PPNIJLAK_02561 | -
FADB3 | CoA-22-hydroxy-cholest-4-en-3-one C5 side chain + Nicotinamide adenine dinucleotide => H+ + Nicotinamide adenine dinucleotide - reduced + CoA-22-one-cholest-4-en-3-one C5 side chain | cytosol | - | - | -
FADE52: MNXR22325 | Coenzyme A + CoA-22-one-cholest-4-en-3-one C5 side chain => Acetyl-CoA + CoA-cholest-4-en-3-one C3 side chain | cytosol | - | - | -
FADE282: MNXR87738 | CoA-cholest-4-en-3-one C3 side chain + Flavin adenine dinucleotide oxidized + H+ => CoA-20-ene-cholest-4-en-3-one C5 side chain + Flavin adenine dinucleotide reduced | cytosol | - | - | -
ECHA193 | CoA-20-ene-cholest-4-en-3-one C5 side chain + H2O <=> CoA-20-hydroxy-cholest-4-en-3-one C5 side chain | cytosol | - | - | -
PRCOA1: MNXR76960 | CoA-20-hydroxy-cholest-4-en-3-one C5 side chain => Androst-4-ene-3,17-dione + 4 H+ + Propanoyl-CoA | cytosol | - | - | -
KSTD: MNXR85993 | Androst-4-ene-3,17-dione + Nicotinamide adenine dinucleotide => Androsta-1,4-diene-3,17-dione + H+ + Nicotinamide adenine dinucleotide - reduced | cytosol | - | - | -
KSH: R09860 | Androsta-1,4-diene-3,17-dione + H+ + Nicotinamide adenine dinucleotide - reduced + O2 => 9alpha-Hydroxyandrosta-1,4-diene-3,17-dione + H2O + Nicotinamide adenine dinucleotide | cytosol | - | - | -
3HSA: MNXR19078 | 9alpha-Hydroxyandrosta-1,4-diene-3,17-dione => Secophenol | cytosol | - | - | -
HSA: MNXR75761 | Secophenol + Reduced FMN + O2 => 3,4-Dihydroxy-9,10-secoandrosta-1,3,5(10)-triene-9,17-dione + FMN C17H19N4O9P + H2O | cytosol | - | PPNIJLAK_03352 | -
HSAC: R04597 | 3,4-Dihydroxy-9,10-secoandrosta-1,3,5(10)-triene-9,17-dione + O2 => 9,10-disecoandrosta-1(10),2-dien-4-oate | cytosol | - | - | -
HDAD: MNXR76953 | 9,10-disecoandrosta-1(10),2-dien-4-oate + H2O => (2Z,4Z)-2-Hydroxyhexa-2,4-dienoic acid + 3-[(3aS,4S,7aS)-7a-Methyl-1,5-dioxo-octahydro-1H-inden-4-yl]propanoic acid | cytosol | - | - | -
HSAE: R09960 | H2O + (2Z,4Z)-2-Hydroxyhexa-2,4-dienoic acid => 4-Hydroxy-2-oxohexanoic acid + H+ | cytosol | - | - | -
HIPA | H+ + 3-[(3aS,4S,7aS)-7a-Methyl-1,5-dioxo-octahydro-1H-inden-4-yl]propanoic acid + Nicotinamide adenine dinucleotide - reduced => 3-[(3aS,4S,7aS)-7a-Methyl-1-hydroxy-5-oxo-octahydro-1H-inden-4-yl]propanoic acid + Nicotinamide adenine dinucleotide | cytosol | - | - | -
IPDAB | 3-[(3aS,4S,7aS)-7a-Methyl-1-hydroxy-5-oxo-octahydro-1H-inden-4-yl]propanoic acid + ATP + Coenzyme A + 3 H+ => 5-hydroxy-3-[(3aS,4S,5R,7aS)-7a-methyl-1,5-dioxo-octahydro-1H-inden-4-yl]propanoyl-CoA + AMP + Diphosphate | cytosol | - | - | -
FADE30: MNXR87739 | 5-hydroxy-3-[(3aS,4S,5R,7aS)-7a-methyl-1,5-dioxo-octahydro-1H-inden-4-yl]propanoyl-CoA + Flavin adenine dinucleotide oxidized => Flavin adenine dinucleotide reduced + (2E)-3-[(3aS,4S,5R,7aS)-5-hydroxy-7a-methyl-1-oxo-octahydro-1H-inden-4-yl]prop-2-enoyl-CoA | cytosol | - | - | -
ECHA20: MNXR84970 | H2O + (2E)-3-[(3aS,4S,5R,7aS)-5-hydroxy-7a-methyl-1-oxo-octahydro-1H-inden-4-yl]prop-2-enoyl-CoA => 3-[(3aS,4S,5R,7aS)-5-hydroxy-7a-methyl-1-oxo-octahydro-1H-inden-4-yl]-3-hydroxypropanoyl-CoA | cytosol | - | - | -
CHCD: MNXR22345 | 3-[(3aS,4S,5R,7aS)-5-hydroxy-7a-methyl-1-oxo-octahydro-1H-inden-4-yl]-3-hydroxypropanoyl-CoA + Nicotinamide adenine dinucleotide => H+ + 3-[(3aS,4S,5R,7aS)-5-hydroxy-7a-methyl-1-oxo-octahydro-1H-inden-4-yl]-3-oxopropanoyl-CoA + Nicotinamide adenine dinucleotide - reduced | cytosol | - | - | -
HIAA | H2O + 3-[(3aS,4S,5R,7aS)-5-hydroxy-7a-methyl-1-oxo-octahydro-1H-inden-4-yl]-3-oxopropanoyl-CoA => Acetyl-CoA + 3-[(3aS,4S,5R,7aS)-5-hydroxy-7a-methyl-1-oxo-octahydro-1H-indene-4-carboxylate | cytosol | - | - | -

Genes: PPNIJLAK_00918, PPNIJLAK_02561, PPNIJLAK_03352